1403338.3 (emmamglass/PATHGENN): Reactions with no subsystem
Organism: Porphyromonas gingivalis A7A1-28
81 reactions and 73 genes.
Gene identifiers with a prefix, such as pgt:PGTDC60_0227, appear to be sequence matches in KEGG and can belong to other species.

1. dTDPglucose 4-epimerase, EC 5.1.3.2
   dTDPglucose ⇌ dTDP-galactose  (cytosol)
   Genes: pgt:PGTDC60_0227 or pgi:PG_0347 or tcb:TCARB_0883

2. UDP-N-acetyl-D-glucosamine:protein-O-beta-N-acetyl-D-glucosaminyl transferase, EC 2.4.1.255
   UDP-N-acetylglucosamine + [Protein]-L-serine ⇌ UDP + [Protein]-3-O-(N-acetyl-D-glucosaminyl)-L-serine  (cytosol)
   Genes: mana:MAMMFC1_02625

3. tRNA containing 5-carboxymethylaminomethyl-2-thiouridine:oxygenoxidoreductase, EC 1.5.3.-
   tRNA containing cnm5s2U + H2O + O2 ⇌ tRNA containing 5-aminomethyl-2-thiouridine + H2O2 + Glyoxalate  (cytosol)
   Genes: lhk:LHK_00957

4. Pyruvate decarboxylase, EC 4.1.1.1
   Glyoxalate + H+ ⇌ CO2 + Formaldehyde  (cytosol)

5. S-adenosyl-L-methionine:tRNA 5-methylaminomethyl-2-thiouridinemethyltransferase, EC 2.1.1.61
   tRNA containing 5-aminomethyl-2-thiouridine + S-Adenosyl-L-methionine ⇌ tRNA containing 5-methylaminomethyl-2-thiouridylate + S-Adenosyl-homocysteine + H+  (cytosol)
   Genes: lhk:LHK_00957

6. 3'(2'),5'-BISPHOSPHATE-NUCLEOTIDASE-RXN, EC 3.1.3.7
   H2O + Adenosine 3-5-bisphosphate → Phosphate + AMP  (cytosol)
   Genes: pgn:PGN_1187 or dat:HRM2_10850

7. N-Acetylmuramoyl-Ala amidohydrolase, EC 3.5.1.28
   N-Acetylmuramoyl-Ala + H2O ⇌ N-Acetyl-D-muramoate + L-Alanine  (cytosol)
   Genes: asm:MOUSESFB_0218 or pgn:PGN_1305 or btf:YBT020_26085 or cno:NT01CX_2157 or pgt:PGTDC60_0316 or roc:HF520_02550 or asb:RATSFB_0177 or eho:A9798_14935 or sde:Sde_2670 or afla:FHG64_01435 or bag:Bcoa_2679

8. Protein biosynthesis
   0.5 L-Alanine + 0.25 L-Arginine + 0.5 L-Asparagine + 0.5 L-Aspartate + 0.05 L-Cysteine + 0.25 L-Glutamine + 0.5 L-Glutamate + 0.5 Glycine + 0.05 L-Histidine + 0.5 L-Isoleucine + 0.5 L-Leucine + 0.5 L-Lysine + 0.25 L-Methionine + 0.5 L-Phenylalanine + 0.25 L-Proline + 0.5 L-Serine + 0.5 L-Threonine + 0.05 L-Tryptophan + 0.25 L-Tyrosine + 0.5 L-Valine + H2O + 20 ATP → Protein biosynthesis + 20 ADP + 20 Phosphate  (cytosol)

9. Biomass Reaction
   0.4 Protein biosynthesis + 0.15 RNA transcription + 0.05 DNA replication + 0.05 Lipid + 0.2 Cofactor Pool + 20 H2O + 20 ATP → Biomass + 20 ADP + 20 Phosphate  (cytosol)

10. [enzyme]-S-sulfanylcysteine:tRNA-uridine sulfurtransferase(ATP-hydrolysing), EC 2.8.1.4
   tRNA uridine + C15812 + ATP ⇌ tRNA containing s2U + C15811 + PPi + AMP  (cytosol)
   Genes: pgn:PGN_0366

11. 2-oxoglutarate synthase, EC 1.2.7.3
   CO2 + H+ + Succinyl-CoA + Reducedferredoxin ⇌ CoA + 2-Oxoglutarate + Oxidizedferredoxin  (cytosol)
   Genes: pgn:PGN_1530 or pgt:PGTDC60_1550 or pgt:PGTDC60_0081 or pgi:PG_1813 or pgt:PGTDC60_0079 or pgn:PGN_1756 or pbf:CFX0092_A0464

12. rxn43849_c, EC 2.6.1.111
   2-Oxoglutarate + 3-Aminobutanoyl-CoA ⇌ L-Glutamate + Acetoacetyl-CoA  (cytosol)

13. Purine-Nucleoside:Phosphate Ribosyltransferase, EC 2.4.2.1
   Purine + Ribose 1-phosphate → Nebularine + Phosphate  (cytosol)
   Genes: pgi:PG_0558

14. Pled, EC 2.7.7.65
   2 GTP ⇌ cdiGMP + 2 PPi + 2 H+  (cytosol)
   Genes: msj:MSSAC_2753 or des:DSOUD_1479 or tjr:TherJR_1765 or drm:Dred_1554 or arb:A9P82_06070

15. Udp-N-Acetyl-D-Galactosamine:D-Glucuronyl-N-Acetyl-1,3-Beta-D-Galactosaminylproteoglycan Beta-1,4-N-Acetylgalactosaminyltransferase, EC 2.4.1.175
   D-Glucuronyl-N-acetyl-1,3-beta-D-galactosaminylproteoglycan + UDP-N-acetyl-D-galactosamine ⇌ N-Acetyl-beta-D-galactosaminyl-1,4-beta-D-glucuronyl-N-acetyl-1,3- beta-D-galactosaminylproteoglycan + UDP  (cytosol)
   Genes: this:HZT40_01845

16. Alpha-Amylase, Amy3, Putative / 1,4-Alpha-D-Glucan Glucanohydrolase, Putative, EC 3.2.1.1
   Starch ⇌ Dextrin  (cytosol)
   Genes: pgn:PGN_0427 or mtt:Ftrac_1978 or fat:DVK85_07720 or hyh:D3Y59_02700

17. NADH:(quinone-acceptor) oxidoreductase, EC 1.6.5.2
   Vitamin K + NADH + H+ ⇌ Reduced Vitamin K + NAD  (cytosol)
   Genes: dwd:DSCW_49790 or cvi:CV_0290

18. ATP:adenylylsulfate 3'-phosphotransferase, EC 2.7.1.25
   Adenylylselenate + ATP ⇌ 3'-Phosphoadenylylselenate + ADP + H+  (cytosol)
   Genes: asz:ASN_3690 or nde:NIDE0411 or bju:BJ6T_83700 or noa:BKM31_10935 or cad:Curi_c25190

19. Atp:L-Selenomethione S-Adenosyltransferase, EC 2.5.1.6
   H2O + ATP + Selenomethionine ⇌ Se-Adenosylselenomethionine + Phosphate + PPi + H+  (cytosol)
   Genes: pgt:PGTDC60_0165

20. R05617_c
   37 1-4-Dihydroxy-2-naphthoate + 14 Farnesylfarnesylgeraniol ⇌ 27 CO2 + 14 PPi + 135 H+ + 47 2dmmq7  (cytosol)
   Genes: pgt:PGTDC60_0052

21. 4-(phosphonooxy)threonine:NAD oxidoreductase, EC 1.1.1.262
   NAD + 4-(Phosphonooxy)-threonine → NADH + CO2 + 3-Amino-2-oxopropyl phosphate  (cytosol)
   Genes: pgn:PGN_2055 or rhj:HZY79_12550

22. CTP:tRNA cytidylyltransferase, EC 2.7.7.72
   tRNA with a 3' cytidine + CTP ⇌ tRNA with a 3' CC + PPi + H+  (cytosol)
   Genes: gfo:GFO_2283

23. ATP:tRNA adenylyltransferase, EC 2.7.7.72
   tRNA with a 3' CC + ATP ⇌ tRNA with a 3' CCA end + PPi + H+  (cytosol)
   Genes: gfo:GFO_2283

24. Protein N6 Octanoyl Lysine Sulfur Sulfurtransferase
   2 S + S-Adenosyl-L-methionine + Protein N6-(octanoyl)lysine ⇌ 5'-Deoxyadenosine + Protein N6-(lipoyl)lysine + L-Methionine + H+  (cytosol)
   Genes: pgn:PGN_1468

25. Nicotinate Nucleotide Pyrophosphate Phosphoribosyltransferase Carboxylating
   3 Quinolinate + H+ + 5 PRPP → 13 CO + 6 PPi + 3 Nicotinate ribonucleotide  (cytosol)
   Genes: pgn:PGN_0534

26. Dihydrolipoamide Dehydrogenase, EC 1.8.1.4
   Dihydrolipoamide + NAD ⇌ Lipoamide + NADH + H+  (cytosol)
   Genes: pgn:PGN_0826

27. 3-Methyl-2-Oxobutanoate:Lipoamide Oxidoreductase(Decarboxylating And Acceptor-2-Methylpropanoylating), EC 1.2.4.4
   H+ + 3-Methyl-2-oxobutanoate + Lipoamide → S-(2-Methylpropionyl)-dihydrolipoamide + CO2  (cytosol)
   Genes: sta:STHERM_c19760

28. 2-oxoisovalerate dehydrogenase, putative / 3-methyl-2-oxobutanoate dehydrogenase, putative / branched-chain alpha-keto acid dehydrogenase E1 alpha subunit, putative, EC 1.2.4.4
   2-Oxo-3-methylvalerate + H+ + Lipoamide ⇌ S-(2-Methylbutanoyl)-dihydrolipoamide + CO2  (cytosol)
   Genes: sta:STHERM_c19760

29. ATP:N-acetyl-D-hexosamine 1-phosphotransferase, EC 2.7.1.162
   N-Acetyl-D-hexosamine + ATP ⇌ 2-acetamido-2-deoxy-1-O-phosphonato-alpha-D-glucopyranose + ADP + H+  (cytosol)
   Genes: bbrj:B7017_1781

30. ATP:N-acetyl-D-glucosamine 1-phosphotransferase, EC 2.7.1.162
   ATP + N-Acetyl-beta-D-glucosamine ⇌ ADP + H+ + 2-acetamido-2-deoxy-1-O-phosphonato-alpha-D-glucopyranose  (cytosol)
   Genes: rva:Rvan_3095

31. O3-Acetyl-L-serine acetate-lyase (adding hydrogen sulfide), EC 2.5.1.47, 2.5.1.49
   H2S2O3 + O-Acetyl-L-serine + trdrd ⇌ Sulfite + Acetate + H+ + L-Cysteine + trdox  (cytosol)
   Genes: pfla:Pflav_073950

32. Hydrogen Sulfide Nadp Oxidoreductase
   3 H2O + NADP + H2S ⇌ NADPH + 5 H+ + Sulfite  (cytosol)
   Genes: sse:Ssed_3767 or gbr:Gbro_1906

33. Cytochrome C Oxidase, EC 1.7.2.1, 1.9.3.1
   O2 + 4 H+ + 4 Cytochrome c2+ ⇌ 2 H2O + 4 Cytochrome c3+  (cytosol)
   Genes: hhy:Halhy_4875 or ctes:O987_23690

34. Ferrocytochrome C Oxygen Oxidoreductase
   3 O2 + 12 H+ + 4 Cytochrome c2+ ⇌ 6 H2O + 4 Cytochrome c3+  (cytosol)

35. Udp Glucose Nad 6 Oxidoreductase
   H2O + NAD + UDP-glucose → NADH + 4 H+ + UDPglucuronate  (cytosol)
   Genes: pgt:PGTDC60_1069

36. Alpha-D-Glucuronate:N-Acetyl-Beta-D-Galactosaminyl-(1->4)-Beta-D-Glucuronosyl-Proteoglycan 3-Beta-Glucuronosyltransferase, EC 2.4.1.226
   N-Acetyl-beta-D-galactosaminyl-(1->4)-beta-D- glucuronosylproteoglycan + UDPglucuronate ⇌ beta-D-Glucuronosyl-(1->3)-N-acetyl-beta-D-galactosaminyl-(1->4)- beta-D-glucuronosylproteoglycan + UDP  (cytosol)
   Genes: this:HZT40_01845

37. Fadh2:Nad+ Oxidoreductase, EC 1.5.1.37
   NADH + FAD + H+ ⇌ NAD + FADH2  (cytosol)
   Genes: psil:PMA3_18105

38. Reduced-Riboflavin:Nad+ Oxidoreductase, EC 1.5.1.30, 1.5.1.41
   NADH + 2 H+ + Riboflavin ⇌ Reduced riboflavin + NAD  (cytosol)
   Genes: psil:PMA3_18105

39. Acetaldehyde oxime hydro-lyase, EC 4.99.1.5
   Aldoxime ⇌ R-CN + H2O  (cytosol)
   Genes: noh:G5V57_16060

40. tRNA-guanine:queuine tRNA-ribosyltransferase, EC 2.4.2.29
   Base Q + tRNA guanine ⇌ tRNA queuine + Guanine  (cytosol)
   Genes: psf:PSE_3210 or pgt:PGTDC60_1617

41. 4-amino-4-deoxy-alpha-L-arabinopyranosyl ditrans,octacis-undecaprenyl phosphate:KDO2-lipid A 4-amino-4-deoxy-alpha-L-arabinopyranosyltransferase, EC 2.4.2.43
   Undecaprenyl phosphate alpha-L-Ara4N + kdo2-lipid a ⇌ alpha-Kdo-(2->4)-alpha-Kdo-(2->6)-[4-P-L-Ara4N]-lipid A + (2Z,6Z,10Z,14Z,18Z,22Z,26Z,30Z,34E,38E)-3,7,11,15,19,23,27,31,35,39,43-undecamethyltetratetraconta-2,6,10,14,18,22,26,30,34,38,42-undecaen-1-yl phosphate  (cytosol)
   Genes: gtm:GT3921_09995

42. UDP-glucose:ditrans,octacis-undecaprenyl-phosphate glucose phosphotransferase, EC 2.7.8.31
   (2Z,6Z,10Z,14Z,18Z,22Z,26Z,30Z,34E,38E)-3,7,11,15,19,23,27,31,35,39,43-undecamethyltetratetraconta-2,6,10,14,18,22,26,30,34,38,42-undecaen-1-yl phosphate + UDP-glucose ⇌ alpha-D-Glucopyranosyl-diphospho-ditrans,octacis-undecaprenol + UMP  (cytosol)
   Genes: pbor:BSF38_00473 or psuw:WQ53_08570

43. Undecaprenyl Phosphate-Alpha-L-Ara4N Transferase, EC 2.4.2.43
   Lipid IV(A) + Undecaprenyl phosphate alpha-L-Ara4N ⇌ Lipid IIA + (2Z,6Z,10Z,14Z,18Z,22Z,26Z,30Z,34E,38E)-3,7,11,15,19,23,27,31,35,39,43-undecamethyltetratetraconta-2,6,10,14,18,22,26,30,34,38,42-undecaen-1-yl phosphate  (cytosol)
   Genes: gtm:GT3921_09995

44. Undecaprenyl Phosphate-Alpha-L-Ara4N Transferase, EC 2.4.2.43
   kdo2-lipid iva + Undecaprenyl phosphate alpha-L-Ara4N ⇌ 4'-alpha-L-Ara4N-alpha-KDO-(2->4)-alpha-KDO-(2->6)-lipid IVA + (2Z,6Z,10Z,14Z,18Z,22Z,26Z,30Z,34E,38E)-3,7,11,15,19,23,27,31,35,39,43-undecamethyltetratetraconta-2,6,10,14,18,22,26,30,34,38,42-undecaen-1-yl phosphate  (cytosol)
   Genes: gtm:GT3921_09995

45. Monocarboxylic acid amide amidohydrolase, EC 3.5.1.4
   Monocarboxylic acid amide + H2O ⇌ NH3 + Carboxylic acid  (cytosol)
   Genes: lagg:B0E33_10030

46. Melibiose Galactohydrolase (Glc-A)
   H2O + Melibiose ⇌ Galactose + ALPHA-D-GLUCOSE  (cytosol)
   Genes: pgn:PGN_2032

47. B-Galactosidase, EC 3.2.1.108, 3.2.1.23
   Galactose + D-Glucose → LACT + H2O  (cytosol)
   Genes: pgt:PGTDC60_1791 or pgn:PGN_1045 or alus:STSP2_02529

48. palmitoyl-UDP-glucosyltransferase (monoglucosyl)
   1,2-Diacyl-sn-glycerol dihexadecanoyl + UDP-glucose ⇌ Monoglucosyl-1,2 dipalmitoylglycerol + UDP  (cytosol)

49. palmitoyl-UDP-glucosyltransferase (diglucosyl)
   UDP-glucose + Monoglucosyl-1,2 dipalmitoylglycerol ⇌ Diglucosyl-1,2 dipalmitoylglycerol + UDP  (cytosol)

50. Lipid composition
   0.005 Phosphatidylglycerol dioctadecanoyl + 0.005 Phosphatidylglycerophosphate ditetradecanoyl + 0.005 Phosphatidylglycerophosphate dihexadecanoyl + 0.005 Diglucosyl-1,2 dipalmitoylglycerol + 0.005 Diglucosyl-1,2 dimyristoylglycerol + 0.005 Monoglucosyl-1,2 dipalmitoylglycerol + 0.005 Monoglucosyl-1,2 dimyristoylglycerol → Lipid  (cytosol)

51. diacylglycerol kinase (n-C14:0), EC 2.7.1.107
   1,2-Diacyl-sn-glycerol ditetradecanoyl + ATP ⇌ 1,2-ditetradecanoyl-sn-glycerol 3-phosphate + ADP  (cytosol)

52. CDP-Diacylglycerol pyrophostatase (n-C14:0), EC 3.6.1.26
   CDP-1,2-ditetradecanoylglycerol + H2O ⇌ CMP + H+ + 1,2-ditetradecanoyl-sn-glycerol 3-phosphate  (cytosol)

53. myristoyl-1-acylglycerol-3-phosphate O-acyltransferase, EC 2.3.1.51
   1-tetradecanoyl-sn-glycerol 3-phosphate + H+ + Myristoyl-CoA ⇌ CoA + 1,2-ditetradecanoyl-sn-glycerol 3-phosphate  (cytosol)

54. Methenyltetrahydrofolate cyclohydrolase, EC 3.5.4.9
   H2O + 5-Methyltetrahydrofolate → 4 H+ + 10-Formyltetrahydrofolate  (cytosol)

55. Phosphatidylglycerol synthase (n-C16:0), EC 2.7.8.5
   CDP-1,2-dihexadecanoylglycerol + Glycerol-3-phosphate ⇌ Phosphatidylglycerophosphate dihexadecanoyl + CMP  (cytosol)

56. RXN-10033
   NH3 + H+ + 5-Dehydroquinate → 4 H2O + ABEE  (cytosol)

57. Cofactor Pool
   0.005 K+ + 0.005 BIOT + 0.005 PAN + 0.005 Pyridoxol + 0.005 Folate + 0.005 Nicotinamide + 0.005 ABEE + 0.005 Riboflavin + 0.005 Thiamin + 0.005 Co2+ + 0.005 Mn2+ + 0.005 Mg + 0.005 Na+ + 0.005 Ca2+ + 0.005 Fe2+ + 0.005 Cl- + 0.005 Acetyl-CoA + 0.0005 CoA + 0.0005 FAD + 0.005 NAD + 0.005 NADH + 0.005 NADP + 0.005 NADPH + 0.005 ATP + 0.005 ADP + 0.5 Phosphate + 0.005 PPi + 0.005 GTP + 0.005 GDP → Cofactor Pool  (cytosol)

58. myristoyl-UDP-glucosyltransferase (monoglucosyl)
   UDP-glucose + 1,2-Diacyl-sn-glycerol ditetradecanoyl ⇌ Monoglucosyl-1,2 dimyristoylglycerol + UDP  (cytosol)

59. myristoyl-UDP-glucosyltransferase (diglucosyl)
   UDP-glucose + Monoglucosyl-1,2 dimyristoylglycerol ⇌ Diglucosyl-1,2 dimyristoylglycerol + UDP  (cytosol)

60. Phosphatidylglycerol synthase (n-C18:0), EC 2.7.8.5
   Glycerol-3-phosphate + CDP-1,2-dioctadecanoylglycerol ⇌ Phosphatidylglycerophosphate dioctadecanoyl + CMP  (cytosol)

61. phosphatidylglycerol phosphate phosphatase (n-C18:0), EC 3.1.3.27
   H2O + Phosphatidylglycerophosphate dioctadecanoyl ⇌ Phosphate + H+ + Phosphatidylglycerol dioctadecanoyl  (cytosol)

62. diacylglycerol kinase (n-C16:0), EC 2.7.1.107
   ATP + 1,2-Diacyl-sn-glycerol dihexadecanoyl ⇌ ADP + 1,2-dihexadecanoyl-sn-glycerol 3-phosphate  (cytosol)

63. palmitoyl-1-acylglycerol-3-phosphate O-acyltransferase, EC 2.3.1.51
   1-hexadecanoyl-sn-glycerol 3-phosphate + Palmitoyl-CoA ⇌ 1,2-dihexadecanoyl-sn-glycerol 3-phosphate + CoA  (cytosol)

64. CDP-Diacylglycerol pyrophostatase (n-C16:0), EC 3.6.1.26
   CDP-1,2-dihexadecanoylglycerol + H2O ⇌ CMP + H+ + 1,2-dihexadecanoyl-sn-glycerol 3-phosphate  (cytosol)

65. Phosphatidylglycerol synthase (n-C14:0), EC 2.7.8.5
   Glycerol-3-phosphate + CDP-1,2-ditetradecanoylglycerol ⇌ Phosphatidylglycerophosphate ditetradecanoyl + CMP  (cytosol)

66. rxn40643_c, EC 1.14.14.47
   4 O2 + 2 L-Arginine + 4 H+ + 3 Reduced-flavodoxins ⇌ 2 NO + 4 H2O + 2 Citrulline + 3 Oxidized-flavodoxins  (cytosol)

67. Nitrite:Nitrite Oxidoreductase, EC 1.7.6.1
   3 Nitrite ⇌ H2O + H+ + Nitrate + 2 NO  (cytosol)

68. DNA replication
   dATP + 0.5 dCTP + TTP + 0.5 dGTP + 4 ATP + H2O → DNA replication + 4 ADP + 4 Phosphate + PPi  (cytosol)

69. stearoyl-CoA desaturase (n-C18:0CoA -> n-C18:1CoA)
   NADPH + O2 + 2 H+ + strcoa ⇌ Octadecenoyl-CoA + 2 H2O + NADP  (cytosol)

70. Fatty acid oxidation (double bond on odd num. carbon), peroxisomal
   8 H2O + 8 NAD + 7 O2 + 8 CoA + Octadecenoyl-CoA ⇌ 8 NADH + 9 Acetyl-CoA + 7 H2O2 + 9 H+  (cytosol)

71. fatty acid oxidation (double bonds on even num. carbon), peroxisomal
   Tetradecenoyl-CoA + 6 H2O + 6 NAD + NADPH + 6 O2 + 6 CoA ⇌ 6 NADH + NADP + 7 Acetyl-CoA + 6 H2O2 + 6 H+  (cytosol)

72. Fatty acid oxidation (double bond on even num. carbon), peroxisomal
   Hexadecenoyl-CoA + 7 H2O + 7 NAD + NADPH + 7 O2 + 7 CoA ⇌ 7 NADH + NADP + 8 Acetyl-CoA + 7 H2O2 + 7 H+  (cytosol)

73. Myristicoyl-CoA desaturase (n-C14:0CoA -> n-C14:1CoA)
   NADPH + O2 + 2 H+ + Myristoyl-CoA ⇌ 2 H2O + NADP + Tetradecenoyl-CoA  (cytosol)

74. RNA transcription
   0.5 CTP + 0.5 UTP + 2 ATP + 0.5 GTP + H2O → RNA transcription + 2 ADP + 2 Phosphate + PPi  (cytosol)

75. Aldehyde Dehydrogenase [Nad(P)+], EC 1.2.1.5
   H2O + NADP + 2-methylpropionaldehyde ⇌ NADPH + 2 H+ + Butyrate  (cytosol)

76. Lumped Isoleucine Synthesis, EC 1.1.1.86, 4.2.1.9
   NADPH + H+ + 2-Aceto-2-hydroxybutanoate ⇌ H2O + NADP + 3MOP  (cytosol)

77. myristoyl-glycerol-3-phosphate O-acyltransferase, EC 2.3.1.15
   Glycerol-3-phosphate + Myristoyl-CoA ⇌ CoA + 1-tetradecanoyl-sn-glycerol 3-phosphate  (cytosol)

78. Palmitoyl-CoA desaturase (n-C16:0CoA -> n-C16:1CoA)
   NADPH + O2 + 2 H+ + Palmitoyl-CoA ⇌ 2 H2O + NADP + Hexadecenoyl-CoA  (cytosol)

79. Glycerol-3-Phosphate: Acyl-Coa Acyltransferase (16:0), EC 2.3.1.15
   H+ + Glycerol-3-phosphate + Palmitoyl-CoA ⇌ CoA + 1-hexadecanoyl-sn-glycerol 3-phosphate  (cytosol)

80. Sodium Pump, EC 3.6.3.9, 7.2.2.l
   H2O [extracellular] + ATP [cytosol] + 2 K+ [extracellular] + 3 Na+ [extracellular] ⇌ ADP [cytosol] + Phosphate [cytosol] + H+ [cytosol] + 2 K+ [cytosol] + 3 Na+ [cytosol]

81. rxn41598_c, EC 1.18.6.2
   40 H2O + 40 ATP + N2 + 12 Reduced-ferredoxins ⇌ 40 ADP + 40 Phosphate + 2 NH3 + 26 H+ + 3 H2 + 12 Oxidized-ferredoxins  (cytosol)

Genes: pgt:PGTDC60_0227, pgi:PG_0347, tcb:TCARB_0883, mana:MAMMFC1_02625, lhk:LHK_00957, pgn:PGN_1187, dat:HRM2_10850, asm:MOUSESFB_0218, pgn:PGN_1305, btf:YBT020_26085, cno:NT01CX_2157, pgt:PGTDC60_0316, roc:HF520_02550, asb:RATSFB_0177, eho:A9798_14935, sde:Sde_2670, afla:FHG64_01435, bag:Bcoa_2679, pgn:PGN_0366, pbor:BSF38_00473, psuw:WQ53_08570, pgn:PGN_1530, pgt:PGTDC60_1550, pgt:PGTDC60_0081, pgi:PG_1813, pgt:PGTDC60_0079, pgn:PGN_1756, pbf:CFX0092_A0464, pgt:PGTDC60_1791, pgn:PGN_1045, alus:STSP2_02529, pgi:PG_0558, msj:MSSAC_2753, des:DSOUD_1479, tjr:TherJR_1765, drm:Dred_1554, arb:A9P82_06070, this:HZT40_01845, pgn:PGN_0427, mtt:Ftrac_1978, fat:DVK85_07720, hyh:D3Y59_02700, dwd:DSCW_49790, cvi:CV_0290, asz:ASN_3690, nde:NIDE0411, bju:BJ6T_83700, noa:BKM31_10935, cad:Curi_c25190, pgt:PGTDC60_0165, pgt:PGTDC60_0052, pgn:PGN_2055, rhj:HZY79_12550, gfo:GFO_2283, pgn:PGN_1468, pgn:PGN_0534, pgn:PGN_0826, bbrj:B7017_1781, pfla:Pflav_073950, hhy:Halhy_4875, ctes:O987_23690, sse:Ssed_3767, gbr:Gbro_1906, pgt:PGTDC60_1069, psil:PMA3_18105, noh:G5V57_16060, psf:PSE_3210, pgt:PGTDC60_1617, gtm:GT3921_09995, lagg:B0E33_10030, sta:STHERM_c19760, rva:Rvan_3095, pgn:PGN_2032